One subsystem of SRR9206184.asm1 (Gibbons-Lab/2021_microbiome_course_data), a genome-scale metabolic model of an organism or community that the file does not name: 9 reactions and 4 genes.
The model file names no subsystems; reactions are grouped by the subsystem or pathway that their identifiers have in BiGG, VMH, KEGG or MetaCyc, so a group may be only a fragment of its pathway.

1. L-aminoadipate-semialdehyde dehydrogenase (NADH), EC 1.2.1.31
   L 2 Aminoadipate 6 semialdehyde + H2O + NAD+ → L 2 Aminoadipate + 2 H+ + NADH  (cytosol)

2. 2 aminoadipate transaminase, EC 2.6.1.39
   2 Oxoadipate + L-Glutamate ⇌ L 2 Aminoadipate + 2-Oxoglutarate  (cytosol)
   Genes: k141_141_32

3. 5-aminopentanoate:2-oxoglutarate aminotransferase, EC 2.6.1.48
   5-Aminopentanoate + 2-Oxoglutarate ⇌ L-Glutamate + 5-Oxopentanoate  (cytosol)
   Genes: k141_115_12

4. Glutarate-semialdehyde:NAD+ oxidoreductase, EC 1.2.1.20
   H2O + NAD+ + 5-Oxopentanoate ⇌ Glutarate + 2 H+ + NADH  (cytosol)

5. Glutaryl-CoA synthetase, EC 6.2.1.6
   ATP + CoA + Glutarate → ADP + Glutaryl-CoA mitochondria + Phosphate  (cytosol)
   Genes: k141_58_242

6. Glutaryl CoAdihydrolipoamide S succinyltransferase, EC 2.3.1.61
   S-Glutaryldihydrolipoamide + CoA ⇌ Dihydrolipoamide + Glutaryl-CoA mitochondria  (cytosol)
   Genes: k141_36_29

7. Cadaverine aminotranferase
   1,5-Diaminopentane + 2-Oxoglutarate → L-Glutamate + H2O + H+ + Piperideine  (cytosol)

8. Piperideine dehydrogenase, EC 1.5.1
   2 H2O + NAD+ + Piperideine → 5-Aminopentanoate + H+ + NADH  (cytosol)

9. 2 Oxoadipatelipoamde 2 oxidoreductase decarboxylating and acceptor succinylating, EC 1.2.4.2
   2 Oxoadipate + H+ + Lipoamide → S-Glutaryldihydrolipoamide + CO2  (cytosol)
   Genes: k141_36_29

Subsystem: Lysine metabolism